Cardiolipin Biosynthesis CL(i-13:0/a-21:0/i-20:0/a-13:0) (SMP0056487, PW057405)

Organism: Homo sapiens
Category: Disease

Summary
Cardiolipin (CL) is an important component of the inner mitochondrial membrane where it constitutes about 20% of the total lipid composition. It is essential for the optimal function of numerous enzymes that are involved in mitochondrial energy metabolism. (Wikipedia) Cardiolipin biosynthesis occurs mainly in the mitochondria, but there also exists an alternative synthesis route for CDP-diacylglycerol that takes place in the endoplasmic reticulum. This second route may supplement this pathway. All membrane-localized enzymes are coloured dark green in the image. First, dihydroxyacetone phosphate (or glycerone phosphate) from glycolysis is used by the cytosolic enzyme glycerol-3-phosphate dehydrogenase [NAD(+)] to synthesize sn-glycerol 3-phosphate. Second, the mitochondrial outer membrane enzyme glycerol-3-phosphate acyltransferase esterifies an acyl-group to the sn-1 position of sn-glycerol 3-phosphate to form 1-acyl-sn-glycerol 3-phosphate (lysophosphatidic acid or LPA). Third, the enzyme 1-acyl-sn-glycerol-3-phosphate acyltransferase converts LPA into phosphatidic acid (PA or 1,2-diacyl-sn-glycerol 3-phosphate) by esterifying an acyl-group to the sn-2 position of the glycerol backbone. PA is then transferred to the inner mitochondrial membrane to continue cardiolipin synthesis. Fourth, magnesium-dependent phosphatidate cytidylyltransferase catalyzes the conversion of PA into CDP-diacylglycerol. Fifth, CDP-diacylglycerol--glycerol-3-phosphate 3-phosphatidyltransferase synthesizes phosphatidylglycerophosphate (PGP). Sixth, phosphatidylglycerophosphatase and protein-tyrosine phosphatase dephosphorylates PGP to form phosphatidylglycerol (PG). Last, cardiolipin synthase catalyzes the synthesis of cardiolipin by transferring a phosphatidyl group from a second CDP-diacylglycerol to PG. It requires a divalent metal cation cofactor. Newly synthesized cardiolipins undergo remodeling, a process carried out by the enzyme tafazzin. A mutated tafazzin gene disrupts this post-synthetic remodeling and causes Barth syndrome (BTHS), an X-linked human disease (PMID: 16973164). BTHS patients seem to lack acyl specificity and consequently, many potential cardiolipin species can exist (PMID: 16226238).

Reactions
1. NADH + Dihydroxyacetone phosphate + Hydrogen Ion => NAD + Glycerol 3-phosphate; catalyst: Glycerol-3-phosphate dehydrogenase [NAD(+)], cytoplasmic (GPD1)
2. Isotridecanoyl-CoA + Glycerol 3-phosphate => Coenzyme A + LPA(i-13:0/0:0); catalyst: Glycerol-3-phosphate acyltransferase 1, mitochondrial (GPAM)
3. LPA(i-13:0/0:0) + Anteisoheneicosanoyl-CoA => Coenzyme A + PA(i-13:0/a-21:0); catalyst: 1-acyl-sn-glycerol-3-phosphate acyltransferase epsilon (AGPAT5)
4. Cytidine triphosphate + PA(i-13:0/a-21:0) => Pyrophosphate + CDP-DG(i-13:0/a-21:0); catalyst: Phosphatidate cytidylyltransferase 2 (CDS2); EC 2.7.7.41
5. CDP-DG(i-13:0/a-21:0) + Glycerol 3-phosphate => Cytidine monophosphate + PGP(i-13:0/a-21:0); catalyst: CDP-diacylglycerol--glycerol-3-phosphate 3-phosphatidyltransferase, mitochondrial (PGS1); EC 2.7.8.5
6. PGP(i-13:0/a-21:0) + Water => PG(i-13:0/a-21:0) + Phosphate; catalyst: Phosphatidylglycerophosphatase and protein-tyrosine phosphatase 1 (PTPMT1)
7. CDP-DG(i-20:0/a-13:0) + PG(i-13:0/a-21:0) => Cytidine monophosphate + CL(i-13:0/a-21:0/i-20:0/a-13:0); catalyst: Cardiolipin synthase (CRLS1)

Linked pathways
Glycolysis via Dihydroxyacetone phosphate

Proteins
Phosphatidate cytidylyltransferase 2 (CDS2, O95674); Cardiolipin synthase (CRLS1, Q9UJA2); CDP-diacylglycerol--glycerol-3-phosphate 3-phosphatidyltransferase, mitochondrial (PGS1, Q32NB8); Glycerol-3-phosphate acyltransferase 1, mitochondrial (GPAM, Q9HCL2); Glycerol-3-phosphate dehydrogenase [NAD(+)], cytoplasmic (GPD1, P21695); Phosphatidylglycerophosphatase and protein-tyrosine phosphatase 1 (PTPMT1, Q8WUK0); 1-acyl-sn-glycerol-3-phosphate acyltransferase epsilon (AGPAT5, Q9NUQ2)

Metabolites
Anteisoheneicosanoyl-CoA; CDP-DG(i-13:0/a-21:0); CDP-DG(i-20:0/a-13:0); CL(i-13:0/a-21:0/i-20:0/a-13:0); Coenzyme A; Cytidine monophosphate; Cytidine triphosphate; Dihydroxyacetone phosphate; Glycerol 3-phosphate; Hydrogen Ion; Isotridecanoyl-CoA; LPA(i-13:0/0:0); NAD; NADH; PA(i-13:0/a-21:0); PG(i-13:0/a-21:0); PGP(i-13:0/a-21:0); Phosphate; Pyrophosphate; Water

References
PMID 16678169, PMID 21173190, PMID 22409430, PMID 18238778, PMID 16460752, PMID 24549054, PMID 7772607, PMID 14702039, PMID 17974005